Microbial metabolism in diverse environments - Rahnella aquatilis HX2 (part 1 of 2)
KEGG pathway raa01120
Organism: Rahnella aquatilis HX2 (Prokaryotes > Bacteria > Enterobacteria > Rahnella)
Derived from the reference map by orthology, which does not show that the pathway is active here.
Class: Pathway map

Pentose phosphate pathway (Pentose phosphate cycle) (module M00004, complete in this genome)
1. beta-D-Glucose 6-phosphate <=> D-Glucono-1,5-lactone 6-phosphate. beta-D-Glucose 6-phosphate + NADP+ <=> D-Glucono-1,5-lactone 6-phosphate + NADPH + H+ (R02736, EC 1.1.1.363, 1.1.1.49). Catalysed by glucose-6-phosphate 1-dehydrogenase: Q7S_10150. Alternatively: beta-D-Glucose 6-phosphate + NAD+ <=> D-Glucono-1,5-lactone 6-phosphate + NADH + H+ (R10907, EC 1.1.1.363). Catalysed by glucose-6-phosphate 1-dehydrogenase: Q7S_10150.
2. D-Glucono-1,5-lactone 6-phosphate <=> 6-Phospho-D-gluconate. D-Glucono-1,5-lactone 6-phosphate + H2O <=> 6-Phospho-D-gluconate (R02035, EC 3.1.1.31). Catalysed by 6-phosphogluconolactonase: Q7S_15670.
3. 6-Phospho-D-gluconate <=> D-Ribulose 5-phosphate. 6-Phospho-D-gluconate + NADP+ <=> D-Ribulose 5-phosphate + CO2 + NADPH + H+ (R01528, EC 1.1.1.44). Catalysed by 6-phosphogluconate dehydrogenase: Q7S_08595. Alternatively: 6-Phospho-D-gluconate + NAD+ <=> D-Ribulose 5-phosphate + CO2 + NADH + H+ (R10221, EC 1.1.1.343). Catalysed by 6-phosphogluconate dehydrogenase: Q7S_08595.
4. D-Ribulose 5-phosphate <=> D-Xylulose 5-phosphate (R01529, EC 5.1.3.1). Catalysed by ribulose-phosphate 3-epimerase: Q7S_01350.
5. From the product of step 3: D-Ribulose 5-phosphate <=> D-Ribose 5-phosphate. D-Ribose 5-phosphate <=> D-Ribulose 5-phosphate (R01056, EC 5.3.1.6). Catalysed by ribose 5-phosphate isomerase A: Q7S_17680.
6. D-Ribose 5-phosphate + D-Xylulose 5-phosphate <=> Sedoheptulose 7-phosphate + D-Glyceraldehyde 3-phosphate. Sedoheptulose 7-phosphate + D-Glyceraldehyde 3-phosphate <=> D-Ribose 5-phosphate + D-Xylulose 5-phosphate (R01641, EC 2.2.1.1). Catalysed by transketolase: Q7S_05200, Q7S_05995, Q7S_06000, Q7S_17745.
7. Sedoheptulose 7-phosphate + D-Glyceraldehyde 3-phosphate <=> D-Erythrose 4-phosphate + D-Fructose 6-phosphate (R08575, EC 2.2.1.2). Catalysed by transaldolase: Q7S_05205, Q7S_19320.
8. D-Erythrose 4-phosphate + D-Xylulose 5-phosphate <=> D-Fructose 6-phosphate + D-Glyceraldehyde 3-phosphate. D-Fructose 6-phosphate + D-Glyceraldehyde 3-phosphate <=> D-Erythrose 4-phosphate + D-Xylulose 5-phosphate (R01067, EC 2.2.1.1). Catalysed by transketolase: Q7S_05200, Q7S_05995, Q7S_06000, Q7S_17745.
9. D-Fructose 6-phosphate <=> alpha-D-Glucose 6-phosphate. alpha-D-Glucose 6-phosphate <=> D-Fructose 6-phosphate (R13199, EC 5.3.1.9). Catalysed by glucose-6-phosphate isomerase: pgi (Q7S_20835).
10. alpha-D-Glucose 6-phosphate <=> beta-D-Glucose 6-phosphate (R02739, EC 5.1.3.15, 5.3.1.9). Catalysed by glucose-6-phosphate 1-epimerase: Q7S_10385; glucose-6-phosphate isomerase: pgi.

Ascorbate degradation, ascorbate => D-xylulose-5P (module M00550, complete in this genome)
1. Ascorbate <=> L-Ascorbate 6-phosphate. Protein N(pi)-phospho-L-histidine + Ascorbate <=> Protein histidine + L-Ascorbate 6-phosphate (R07671, EC 2.7.1.194). Catalysed by ascorbate PTS system EIIA or EIIAB component: Q7S_00795, Q7S_01095, Q7S_05980; ascorbate PTS system EIIB component: Q7S_00790, Q7S_01090, Q7S_05985; ascorbate PTS system EIIC component: Q7S_00785, ulaA (Q7S_01085), ulaA (Q7S_05990), Q7S_24291.
2. L-Ascorbate 6-phosphate <=> 3-Dehydro-L-gulonate 6-phosphate. L-Ascorbate 6-phosphate + H2O <=> 3-Dehydro-L-gulonate 6-phosphate (R07677, EC 3.1.1.-). Catalysed by L-ascorbate 6-phosphate lactonase: Q7S_01080.
3. 3-Dehydro-L-gulonate 6-phosphate <=> L-Xylulose 5-phosphate. 3-Dehydro-L-gulonate 6-phosphate + H+ <=> L-Xylulose 5-phosphate + CO2 (R07125, EC 4.1.1.85). Catalysed by 3-dehydro-L-gulonate-6-phosphate decarboxylase: ulaD (Q7S_01100).
4. L-Xylulose 5-phosphate <=> L-Ribulose 5-phosphate. L-Ribulose 5-phosphate <=> L-Xylulose 5-phosphate (R03244, EC 5.1.3.22). Catalysed by L-ribulose-5-phosphate 3-epimerase: Q7S_01105.
5. L-Ribulose 5-phosphate <=> D-Xylulose 5-phosphate (R05850, EC 5.1.3.4). Catalysed by L-ribulose-5-phosphate 4-epimerase: sgaE (Q7S_01110), araD (Q7S_12915).

Galacturonate degradation, bacteria, galacturonate => pyruvate + glyceraldehyde-3P (module M00631, complete in this genome)
1. D-Galacturonate <=> D-Tagaturonate (R01983, EC 5.3.1.12). Catalysed by glucuronate isomerase: Q7S_19955.
2. D-Tagaturonate <=> D-Altronate. D-Altronate + NAD+ <=> D-Tagaturonate + NADH + H+ (R02555, EC 1.1.1.58). Catalysed by tagaturonate reductase: Q7S_19950.
3. D-Altronate <=> 2-Dehydro-3-deoxy-D-gluconate. D-Altronate <=> 2-Dehydro-3-deoxy-D-gluconate + H2O (R01540, EC 4.2.1.7). Catalysed by altronate hydrolase: Q7S_19945.
4. 2-Dehydro-3-deoxy-D-gluconate <=> 2-Dehydro-3-deoxy-6-phospho-D-gluconate. ATP + 2-Dehydro-3-deoxy-D-gluconate <=> ADP + 2-Dehydro-3-deoxy-6-phospho-D-gluconate (R01541, EC 2.7.1.45). Catalysed by 2-dehydro-3-deoxygluconokinase: Q7S_00550.
5. 2-Dehydro-3-deoxy-6-phospho-D-gluconate <=> Pyruvate + D-Glyceraldehyde 3-phosphate. 2-Dehydro-3-deoxy-6-phospho-D-gluconate <=> D-Glyceraldehyde 3-phosphate + Pyruvate (R05605, EC 4.1.2.14). Catalysed by 2-dehydro-3-deoxyphosphogluconate aldolase / (4S)-4-hydroxy-2-oxoglutarate aldolase: Q7S_10155, Q7S_11880.

Assimilatory sulfate reduction, sulfate => H2S (module M00176, complete in this genome)
1. Sulfate <=> Adenylyl sulfate. ATP + Sulfate <=> Diphosphate + Adenylyl sulfate (R00529, EC 2.7.7.4). Catalysed by sulfate adenylyltransferase subunit 1: cysN (Q7S_03115); sulfate adenylyltransferase subunit 2: Q7S_03110.
2. Adenylyl sulfate <=> 3'-Phosphoadenylyl sulfate. ATP + Adenylyl sulfate <=> ADP + 3'-Phosphoadenylyl sulfate (R00509, EC 2.7.1.25). Catalysed by adenylylsulfate kinase: Q7S_03120.
3. 3'-Phosphoadenylyl sulfate <=> Sulfite. Thioredoxin + 3'-Phosphoadenylyl sulfate <=> Thioredoxin disulfide + Sulfite + Adenosine 3',5'-bisphosphate (R02021, EC 1.8.4.8). Catalysed by phosphoadenosine phosphosulfate reductase: Q7S_03095.
4. Sulfite <=> Hydrogen sulfide. Hydrogen sulfide + 3 NADP+ + 3 H2O <=> Sulfite + 3 NADPH + 3 H+ (R00858, EC 1.8.1.2). Catalysed by sulfite reductase (NADPH) flavoprotein alpha-component: cysJ (Q7S_03085); sulfite reductase (NADPH) hemoprotein beta-component: Q7S_03090.

Dissimilatory nitrate reduction, nitrate => ammonia (module M00530, complete in this genome)
1. Nitrate <=> Nitrite. Nitrite + Acceptor + H2O <=> Nitrate + Reduced acceptor (R00798, EC 1.7.99.-). Catalysed by nitrate reductase / nitrite oxidoreductase, alpha subunit: Q7S_12365; nitrate reductase / nitrite oxidoreductase, beta subunit: Q7S_12360; assimilatory nitrate reductase catalytic subunit: Q7S_12065; nitrate reductase gamma subunit: Q7S_12350. Alternatively: Nitrate + Hydroquinone <=> Nitrite + Quinone + H2O (R09497, EC 1.7.5.1). Catalysed by nitrate reductase / nitrite oxidoreductase, alpha subunit: Q7S_12365; nitrate reductase / nitrite oxidoreductase, beta subunit: Q7S_12360; nitrate reductase gamma subunit: Q7S_12350.
2. Nitrite <=> Ammonia. Ammonia + 3 NAD+ + 2 H2O <=> Nitrite + 3 NADH + 3 H+ (R00787, EC 1.7.1.15). Catalysed by nitrite reductase (NADH) large subunit: Q7S_01375; nitrite reductase (NADH) small subunit: nirD (Q7S_01370).

Phosphate acetyltransferase-acetate kinase pathway, acetyl-CoA => acetate (module M00579, complete in this genome)
1. Acetyl-CoA <=> Acetyl phosphate. Acetyl-CoA + Orthophosphate <=> CoA + Acetyl phosphate (R00230, EC 2.3.1.8). Catalysed by phosphate acetyltransferase: Q7S_06005.
2. Acetyl phosphate <=> Acetate. ATP + Acetate <=> ADP + Acetyl phosphate (R00315, EC 2.7.2.1). Catalysed by acetate kinase: Q7S_06010.

CAM (Crassulacean acid metabolism), dark (module M00168, complete in this genome)
1. Phosphoenolpyruvate + CO2 <=> Oxaloacetate. Orthophosphate + Oxaloacetate <=> H2O + Phosphoenolpyruvate + CO2 (R00345, EC 4.1.1.31). Catalysed by phosphoenolpyruvate carboxylase: Q7S_21855.
2. Oxaloacetate <=> (S)-Malate. (S)-Malate + NAD+ <=> Oxaloacetate + NADH + H+ (R00342, EC 1.1.1.37). Catalysed by malate dehydrogenase: Q7S_02315.

Reductive citrate cycle (Arnon-Buchanan cycle) (module M00173, partly present)
1. Acetyl-CoA <=> Pyruvate. 2 Reduced ferredoxin + Acetyl-CoA + CO2 + 2 H+ <=> 2 Oxidized ferredoxin + Pyruvate + CoA (R01196, EC 1.2.7.1). Catalysed by pyruvate-ferredoxin/flavodoxin oxidoreductase: Q7S_10545, Q7S_25911. Alternatively: Pyruvate + CoA + Oxidized flavodoxin <=> Acetyl-CoA + CO2 + Reduced flavodoxin (R10866, EC 1.2.8.1). Catalysed by pyruvate-ferredoxin/flavodoxin oxidoreductase: Q7S_10545, Q7S_25911.
2. Pyruvate <=> Phosphoenolpyruvate. ATP + Pyruvate + H2O <=> AMP + Phosphoenolpyruvate + Orthophosphate (R00199, EC 2.7.9.2). Catalysed by pyruvate, water dikinase: Q7S_13970.
3. Phosphoenolpyruvate <=> Oxaloacetate. Reaction R00345 (Q7S_21855), as in step 1 of module M00168.
4. Oxaloacetate <=> (S)-Malate. Reaction R00342 (Q7S_02315), as in step 2 of module M00168.
5. (S)-Malate <=> Fumarate. (S)-Malate <=> Fumarate + H2O (R01082, EC 4.2.1.2). Catalysed by fumarate hydratase, class I: Q7S_25341; fumarate hydratase, class II: fumC (Q7S_11155).
6. Fumarate <=> Succinate. Quinone + Succinate <=> Hydroquinone + Fumarate (R02164, EC 1.3.5.1). Catalysed by succinate dehydrogenase flavoprotein subunit: sdhA (Q7S_15895); succinate dehydrogenase iron-sulfur subunit: Q7S_15890; succinate dehydrogenase cytochrome b subunit: sdhC (Q7S_15905); succinate dehydrogenase membrane anchor subunit: sdhD (Q7S_15900); succinate dehydrogenase flavoprotein subunit: Q7S_02060; succinate dehydrogenase iron-sulfur subunit: Q7S_02055; succinate dehydrogenase subunit C: Q7S_02050; succinate dehydrogenase subunit D: Q7S_02045. Alternatively: Succinate + NAD+ <=> Fumarate + NADH + H+ (R00402, EC 1.3.1.6). Catalysed by fumarate reductase (NADH): Q7S_11695, Q7S_25351.
7. Succinate <=> Succinyl-CoA. ATP + Succinate + CoA <=> ADP + Orthophosphate + Succinyl-CoA (R00405, EC 6.2.1.5). Catalysed by succinyl-CoA synthetase alpha subunit: Q7S_15870; succinyl-CoA synthetase beta subunit: sucC (Q7S_15875).
8. Succinyl-CoA <=> 2-Oxoglutarate. Reaction R01197. No gene is listed for this step.
9. 2-Oxoglutarate <=> Isocitrate. Isocitrate + NADP+ <=> 2-Oxoglutarate + CO2 + NADPH + H+ (R00267, EC 1.1.1.42). Catalysed by isocitrate dehydrogenase: Q7S_14725.
10. Isocitrate <=> cis-Aconitate. Isocitrate <=> cis-Aconitate + H2O (R01900, EC 4.2.1.3). Catalysed by aconitate hydratase: Q7S_12960; aconitate hydratase 2 / 2-methylisocitrate dehydratase: Q7S_18800.
11. cis-Aconitate <=> Citrate. Citrate <=> cis-Aconitate + H2O (R01325, EC 4.2.1.3). Catalysed by aconitate hydratase: Q7S_12960; aconitate hydratase 2 / 2-methylisocitrate dehydratase: Q7S_18800.
12. Citrate <=> (3S)-Citryl-CoA. Reaction R01322. No gene is listed for this step.
13. (3S)-Citryl-CoA <=> Oxaloacetate + Acetyl-CoA. Reaction R00354. No gene is listed for this step.

Reductive pentose phosphate cycle (Calvin cycle) (module M00165, partly present)
1. CO2 + D-Ribulose 1,5-bisphosphate <=> 3-Phospho-D-glycerate. Reaction R00024. No gene is listed for this step.
2. 3-Phospho-D-glycerate <=> 3-Phospho-D-glyceroyl phosphate. ATP + 3-Phospho-D-glycerate <=> ADP + 3-Phospho-D-glyceroyl phosphate (R01512, EC 2.7.2.3). Catalysed by phosphoglycerate kinase: pgk (Q7S_17735).
3. 3-Phospho-D-glyceroyl phosphate <=> D-Glyceraldehyde 3-phosphate. D-Glyceraldehyde 3-phosphate + Orthophosphate + NAD+ <=> 3-Phospho-D-glyceroyl phosphate + NADH + H+ (R01061, EC 1.2.1.12). Catalysed by glyceraldehyde 3-phosphate dehydrogenase (phosphorylating): Q7S_10390, Q7S_11110.
4. D-Glyceraldehyde 3-phosphate <=> Glycerone phosphate (R01015, EC 5.3.1.1). Catalysed by triosephosphate isomerase (TIM): tpiA (Q7S_21960).
5. D-Glyceraldehyde 3-phosphate + Glycerone phosphate <=> D-Fructose 1,6-bisphosphate. D-Fructose 1,6-bisphosphate <=> Glycerone phosphate + D-Glyceraldehyde 3-phosphate (R01068, EC 4.1.2.13). Catalysed by fructose-bisphosphate aldolase, class II: Q7S_17730; fructose-bisphosphate aldolase, class I: Q7S_22946.
6. D-Fructose 1,6-bisphosphate <=> D-Fructose 6-phosphate. D-Fructose 1,6-bisphosphate + H2O <=> D-Fructose 6-phosphate + Orthophosphate (R00762, EC 3.1.3.11). Catalysed by fructose-1,6-bisphosphatase II: glpX (Q7S_21935); fructose-1,6-bisphosphatase I: Q7S_02290.
7. D-Fructose 6-phosphate + D-Glyceraldehyde 3-phosphate <=> D-Erythrose 4-phosphate + D-Xylulose 5-phosphate. Reaction R01067 (Q7S_05200, Q7S_05995, Q7S_06000, Q7S_17745), as in step 8 of module M00004.
8. D-Erythrose 4-phosphate + Glycerone phosphate <=> Sedoheptulose 1,7-bisphosphate. Sedoheptulose 1,7-bisphosphate <=> Glycerone phosphate + D-Erythrose 4-phosphate (R01829, EC 4.1.2.13). Catalysed by fructose-bisphosphate aldolase, class II: Q7S_17730; fructose-bisphosphate aldolase, class I: Q7S_22946.
9. From the product of step 7: D-Erythrose 4-phosphate + D-Fructose 6-phosphate <=> Sedoheptulose 7-phosphate + D-Glyceraldehyde 3-phosphate. Reaction R08575 (Q7S_05205, Q7S_19320), as in step 7 of module M00004.
10. From the product of step 8: Sedoheptulose 1,7-bisphosphate <=> Sedoheptulose 7-phosphate. Reaction R01845. No gene is listed for this step.
11. Sedoheptulose 7-phosphate + D-Glyceraldehyde 3-phosphate <=> D-Ribose 5-phosphate + D-Xylulose 5-phosphate. Reaction R01641 (Q7S_05200, Q7S_05995, Q7S_06000, Q7S_17745), as in step 6 of module M00004.
12. D-Ribose 5-phosphate <=> D-Ribulose 5-phosphate. Reaction R01056 (Q7S_17680), as in step 5 of module M00004.
13. From the product of step 11: D-Xylulose 5-phosphate <=> D-Ribulose 5-phosphate. Reaction R01529 (Q7S_01350), as in step 4 of module M00004.
14. D-Ribulose 5-phosphate <=> D-Ribulose 1,5-bisphosphate. ATP + D-Ribulose 5-phosphate <=> ADP + D-Ribulose 1,5-bisphosphate (R01523, EC 2.7.1.19). Catalysed by phosphoribulokinase: Q7S_01435.

Methylcitrate cycle (module M00982, partly present)
1. Oxaloacetate + Propanoyl-CoA <=> 2-Methylcitrate. Reaction R00931. No gene is listed for this step.
2. 2-Methylcitrate <=> 2-Methyl-trans-aconitate. Reaction R11263. No gene is listed for this step.
3. 2-Methyl-trans-aconitate <=> (Z)-But-2-ene-1,2,3-tricarboxylate. Reaction R11264. No gene is listed for this step.
4. (Z)-But-2-ene-1,2,3-tricarboxylate <=> (2S,3R)-3-Hydroxybutane-1,2,3-tricarboxylate. (2S,3R)-3-Hydroxybutane-1,2,3-tricarboxylate <=> (Z)-But-2-ene-1,2,3-tricarboxylate + H2O (R04425, EC 4.2.1.99). Catalysed by aconitate hydratase 2 / 2-methylisocitrate dehydratase: Q7S_18800; aconitate hydratase A / 2-methylisocitrate dehydratase: Q7S_12960.
5. (2S,3R)-3-Hydroxybutane-1,2,3-tricarboxylate <=> Succinate. (2S,3R)-3-Hydroxybutane-1,2,3-tricarboxylate <=> Pyruvate + Succinate (R00409, EC 4.1.3.30). Catalysed by isocitrate/methylisocitrate lyase: Q7S_20905.
6. Succinate <=> Fumarate. Reaction R02164 (sdhA, Q7S_15890, sdhC, sdhD, Q7S_02060, Q7S_02055, Q7S_02050, Q7S_02045), as in step 6 of module M00173.
7. Fumarate <=> (S)-Malate. Reaction R01082 (Q7S_25341, fumC), as in step 5 of module M00173.
8. (S)-Malate <=> Oxaloacetate. Reaction R00342 (Q7S_02315), as in step 2 of module M00168. Alternatively: (S)-Malate + Quinone <=> Oxaloacetate + Hydroquinone (R00361, EC 1.1.5.4). Catalysed by malate dehydrogenase (quinone): Q7S_00620, Q7S_00660.

Ectoine biosynthesis, aspartate => ectoine (module M00033, partly present)
1. L-Aspartate <=> 4-Phospho-L-aspartate. ATP + L-Aspartate <=> ADP + 4-Phospho-L-aspartate (R00480, EC 2.7.2.4). Catalysed by aspartate kinase: Q7S_20840; bifunctional aspartokinase / homoserine dehydrogenase 1: thrA (Q7S_19345); bifunctional aspartokinase / homoserine dehydrogenase 2: metL (Q7S_21865).
2. 4-Phospho-L-aspartate <=> L-Aspartate 4-semialdehyde. L-Aspartate 4-semialdehyde + Orthophosphate + NADP+ <=> 4-Phospho-L-aspartate + NADPH + H+ (R02291, EC 1.2.1.11). Catalysed by aspartate-semialdehyde dehydrogenase: Q7S_01010.
3. L-Aspartate 4-semialdehyde <=> L-2,4-Diaminobutanoate. L-Glutamate + L-Aspartate 4-semialdehyde <=> 2-Oxoglutarate + L-2,4-Diaminobutanoate (R06977, EC 2.6.1.76). Catalysed by diaminobutyrate-2-oxoglutarate transaminase: Q7S_24901.
4. L-2,4-Diaminobutanoate <=> N(gamma)-Acetyldiaminobutyrate. Reaction R06978. No gene is listed for this step.
5. N(gamma)-Acetyldiaminobutyrate <=> Ectoine. Reaction R06979. No gene is listed for this step.

Further reactions
  Acetyl-CoA <=> Malonyl-CoA. ATP + Acetyl-CoA + HCO3- <=> ADP + Orthophosphate + Malonyl-CoA (R00742, EC 6.4.1.2). Catalysed by acetyl-CoA carboxylase, biotin carboxylase subunit: Q7S_20430; acetyl-CoA carboxylase carboxyl transferase subunit alpha: Q7S_04145; acetyl-CoA carboxylase carboxyl transferase subunit beta: Q7S_05900; acetyl-CoA carboxylase biotin carboxyl carrier protein: Q7S_20425.
  3-Hydroxypropionyl-CoA <=> Propenoyl-CoA. 3-Hydroxypropionyl-CoA <=> Propenoyl-CoA + H2O (R03045, EC 4.2.1.17). Catalysed by 3-hydroxyacyl-CoA dehydrogenase / enoyl-CoA hydratase / 3-hydroxybutyryl-CoA epimerase: fadJ (Q7S_05775); 3-hydroxyacyl-CoA dehydrogenase / enoyl-CoA hydratase / 3-hydroxybutyryl-CoA epimerase / enoyl-CoA isomerase: fadB (Q7S_21080).
  Propenoyl-CoA <=> Propanoyl-CoA. Propanoyl-CoA + NADP+ <=> Propenoyl-CoA + NADPH + H+ (R00919, EC 1.3.1.-). Catalysed by acrylyl-CoA reductase (NADPH): Q7S_09140.
  Crotonoyl-CoA <=> (S)-3-Hydroxybutanoyl-CoA. (S)-3-Hydroxybutanoyl-CoA <=> Crotonoyl-CoA + H2O (R03026, EC 4.2.1.17). Catalysed by 3-hydroxyacyl-CoA dehydrogenase / enoyl-CoA hydratase / 3-hydroxybutyryl-CoA epimerase: fadJ; 3-hydroxyacyl-CoA dehydrogenase / enoyl-CoA hydratase / 3-hydroxybutyryl-CoA epimerase / enoyl-CoA isomerase: fadB.
  (S)-3-Hydroxybutanoyl-CoA <=> Acetoacetyl-CoA. (S)-3-Hydroxybutanoyl-CoA + NAD+ <=> Acetoacetyl-CoA + NADH + H+ (R01975, EC 1.1.1.35). Catalysed by 3-hydroxyacyl-CoA dehydrogenase / enoyl-CoA hydratase / 3-hydroxybutyryl-CoA epimerase: fadJ; 3-hydroxyacyl-CoA dehydrogenase / enoyl-CoA hydratase / 3-hydroxybutyryl-CoA epimerase / enoyl-CoA isomerase: fadB.
  Acetoacetyl-CoA <=> Acetyl-CoA. 2 Acetyl-CoA <=> CoA + Acetoacetyl-CoA (R00238, EC 2.3.1.16). Catalysed by acetyl-CoA acyltransferase: fadI (Q7S_05770), fadA (Q7S_21085).
  2-Hydroxymuconate <=> gamma-Oxalocrotonate (R03966, EC 5.3.2.6). Catalysed by 4-oxalocrotonate tautomerase: Q7S_00555, Q7S_00775.
  Acetaldehyde <=> Acetyl-CoA. Acetaldehyde + CoA + NAD+ <=> Acetyl-CoA + NADH + H+ (R00228, EC 1.2.1.10). Catalysed by acetaldehyde dehydrogenase / alcohol dehydrogenase: Q7S_13160.
  2-Hydroxy-5-methyl-cis,cis-muconate <=> 2-Oxo-5-methyl-cis-muconate (R05389, EC 5.3.2.6). Catalysed by 4-oxalocrotonate tautomerase: Q7S_00555, Q7S_00775.
  Oxaloacetate + Acetyl-CoA <=> Citrate. Citrate + CoA <=> Acetyl-CoA + H2O + Oxaloacetate (R00351, EC 2.3.3.1). Catalysed by citrate synthase: gltA (Q7S_15910).
  Isocitrate <=> Oxalosuccinate. Isocitrate + NADP+ <=> Oxalosuccinate + NADPH + H+ (R01899, EC 1.1.1.42). Catalysed by isocitrate dehydrogenase: Q7S_14725.
  Oxalosuccinate <=> 2-Oxoglutarate. Oxalosuccinate <=> 2-Oxoglutarate + CO2 (R00268, EC 1.1.1.42). Catalysed by isocitrate dehydrogenase: Q7S_14725.
  2-Oxoglutarate <=> L-Glutamate. L-Glutamate + NADP+ + H2O <=> 2-Oxoglutarate + Ammonia + NADPH + H+ (R00248, EC 1.4.1.13, 1.4.1.4). Catalysed by glutamate dehydrogenase (NADP+): Q7S_02725; glutamate synthase (NADPH) large chain: gltB (Q7S_20120); glutamate synthase (NADPH) small chain: gltD (Q7S_20125).
  5-Oxopentanoate <=> Glutarate. 5-Oxopentanoate + NAD+ + H2O <=> Glutarate + NADH + H+ (R02401, EC 1.2.1.20). Catalysed by succinate-semialdehyde dehydrogenase / glutarate-semialdehyde dehydrogenase: Q7S_15465, Q7S_20340.
  (R)-2-Hydroxyglutarate <=> 2-Oxoglutarate (R13036, EC 1.1.-.-). Catalysed by (R)-2-hydroxyglutarate dehydrogenase: Q7S_13960.
  Glycine <=> L-Serine. 5,10-Methylenetetrahydrofolate + Glycine + H2O <=> Tetrahydrofolate + L-Serine (R00945, EC 2.1.2.1). Catalysed by glycine hydroxymethyltransferase: glyA (Q7S_04910).
  Hydroxypyruvate <=> D-Glycerate. D-Glycerate + NAD+ <=> Hydroxypyruvate + NADH + H+ (R01388, EC 1.1.1.81). Catalysed by glyoxylate/hydroxypyruvate/2-ketogluconate reductase: Q7S_00065; glyoxylate/hydroxypyruvate reductase: Q7S_08190.
  D-Glycerate <=> 2-Phospho-D-glycerate. D-Glycerate + ATP <=> 2-Phospho-D-glycerate + ADP (R08572, EC 2.7.1.165). Catalysed by glycerate 2-kinase: Q7S_01485, Q7S_03010.
  2-Phospho-D-glycerate <=> Phosphoenolpyruvate. 2-Phospho-D-glycerate <=> Phosphoenolpyruvate + H2O (R00658, EC 4.2.1.11). Catalysed by enolase 1/2/3: eno (Q7S_03045).
  5-Carboxy-2-pentenoyl-CoA <=> (3S)-3-Hydroxyadipyl-CoA. 5-Carboxy-2-pentenoyl-CoA + H2O <=> (3S)-3-Hydroxyadipyl-CoA (R06942, EC 4.2.1.17). Catalysed by 3-hydroxyacyl-CoA dehydrogenase / enoyl-CoA hydratase / 3-hydroxybutyryl-CoA epimerase: fadJ; 3-hydroxyacyl-CoA dehydrogenase / enoyl-CoA hydratase / 3-hydroxybutyryl-CoA epimerase / enoyl-CoA isomerase: fadB.
  (3S)-3-Hydroxyadipyl-CoA <=> 3-Oxoadipyl-CoA. (3S)-3-Hydroxyadipyl-CoA + NAD+ <=> 3-Oxoadipyl-CoA + NADH + H+ (R06941, EC 1.1.1.157, 1.1.1.35). Catalysed by 3-hydroxybutyryl-CoA dehydrogenase: Q7S_11940; 3-hydroxyacyl-CoA dehydrogenase / enoyl-CoA hydratase / 3-hydroxybutyryl-CoA epimerase: fadJ; 3-hydroxyacyl-CoA dehydrogenase / enoyl-CoA hydratase / 3-hydroxybutyryl-CoA epimerase / enoyl-CoA isomerase: fadB.
  3-Oxoadipyl-CoA <=> Succinyl-CoA. Succinyl-CoA + Acetyl-CoA <=> CoA + 3-Oxoadipyl-CoA (R00829, EC 2.3.1.16). Catalysed by acetyl-CoA acyltransferase: fadI, fadA.
  Acetate <=> Acetyl-CoA. ATP + Acetate + CoA <=> AMP + Diphosphate + Acetyl-CoA (R00235, EC 6.2.1.1). Catalysed by acetyl-CoA synthetase: Q7S_01925.
  CO2 <=> Formate. CO2 + Hydrogen <=> Formate (R12754, EC 1.17.98.5). Catalysed by formate dehydrogenase (hydrogenase) / hydrogen-dependent carbon dioxide reductase: Q7S_05530.
  10-Formyltetrahydrofolate <=> 5,10-Methenyltetrahydrofolate. 5,10-Methenyltetrahydrofolate + H2O <=> 10-Formyltetrahydrofolate + H+ (R01655, EC 3.5.4.9). Catalysed by methylenetetrahydrofolate dehydrogenase (NADP+) / methenyltetrahydrofolate cyclohydrolase: Q7S_16370.
  5,10-Methenyltetrahydrofolate <=> 5,10-Methylenetetrahydrofolate. 5,10-Methylenetetrahydrofolate + NADP+ <=> 5,10-Methenyltetrahydrofolate + NADPH (R01220, EC 1.5.1.5). Catalysed by methylenetetrahydrofolate dehydrogenase (NADP+) / methenyltetrahydrofolate cyclohydrolase: Q7S_16370.
  5,10-Methylenetetrahydrofolate <=> 5-Methyltetrahydrofolate. 5-Methyltetrahydrofolate + NAD+ <=> 5,10-Methylenetetrahydrofolate + NADH + H+ (R07168, EC 1.5.1.54). Catalysed by methylenetetrahydrofolate reductase (NADH): metF (Q7S_21860).
  L-Lysine <=> Cadaverine. L-Lysine <=> Cadaverine + CO2 (R00462, EC 4.1.1.18). Catalysed by lysine decarboxylase: Q7S_04150; lysine decarboxylase: Q7S_10135.
  Cadaverine <=> 5-Aminopentanal. Cadaverine + 2-Oxoglutarate <=> 5-Aminopentanal + L-Glutamate (R12214, EC 2.6.1.82). Catalysed by putrescine aminotransferase: Q7S_09650.
  (2R)-O-Phospho-3-sulfolactate <=> (2R)-3-Sulfolactate. (2R)-O-Phospho-3-sulfolactate + H2O <=> (2R)-3-Sulfolactate + Orthophosphate (R05789, EC 3.1.3.71). Catalysed by 2-phosphosulfolactate phosphatase: Q7S_22911.
  (2R)-3-Sulfolactate <=> 3-Sulfopyruvate. (2R)-3-Sulfolactate + NAD+ <=> 3-Sulfopyruvate + NADH + H+ (R07136, EC 1.1.1.37). Catalysed by malate dehydrogenase: Q7S_02315.
  D-Galactonate <=> 2-Dehydro-3-deoxy-D-galactonate. D-Galactonate <=> 2-Dehydro-3-deoxy-D-galactonate + H2O (R03033, EC 4.2.1.6). Catalysed by galactonate dehydratase: Q7S_13400.
  D-Fructose 6-phosphate <=> D-Fructose 1,6-bisphosphate. ATP + D-Fructose 6-phosphate <=> ADP + D-Fructose 1,6-bisphosphate (R00756, EC 2.7.1.11). Catalysed by 6-phosphofructokinase 1: Q7S_21970; 6-phosphofructokinase 2: Q7S_03610.
  6-Phospho-D-gluconate <=> 2-Dehydro-3-deoxy-6-phospho-D-gluconate. 6-Phospho-D-gluconate <=> 2-Dehydro-3-deoxy-6-phospho-D-gluconate + H2O (R02036, EC 4.2.1.12). Catalysed by phosphogluconate dehydratase: Q7S_11885.
  Oxaloacetate <=> Phosphoenolpyruvate. ATP + Oxaloacetate <=> ADP + Phosphoenolpyruvate + CO2 (R00341, EC 4.1.1.49). Catalysed by phosphoenolpyruvate carboxykinase (ATP): Q7S_01275.
  (S)-Malate <=> Pyruvate + CO2. (S)-Malate + NADP+ <=> Pyruvate + CO2 + NADPH + H+ (R00216, EC 1.1.1.40). Catalysed by malate dehydrogenase (oxaloacetate-decarboxylating)(NADP+): Q7S_05210.
  2-Oxo-2,3-dihydrofuran-5-acetate <=> 3-Oxoadipate. 2-Oxo-2,3-dihydrofuran-5-acetate + H2O <=> 3-Oxoadipate (R02991, EC 3.1.1.24). Catalysed by 3-oxoadipate enol-lactonase: Q7S_09150.
  Acetaldehyde <=> Acetate. Acetaldehyde + NADP+ + H2O <=> Acetate + NADPH + H+ (R00711, EC 1.2.1.-). Catalysed by aldehyde dehydrogenase: Q7S_00235.
  Acetylene <=> Ethylene. Acetylene + Reduced ferredoxin + 2 H+ + ATP + H2O <=> Ethylene + Oxidized ferredoxin + ADP + Orthophosphate (R05496, EC 1.18.6.1). Catalysed by nitrogenase molybdenum-iron protein alpha chain: Q7S_25811; nitrogenase iron protein NifH: Q7S_25806; nitrogenase molybdenum-iron protein beta chain: Q7S_25816.
  Glycolaldehyde <=> Glycolate. Glycolaldehyde + NAD+ + H2O <=> Glycolate + NADH + H+ (R01333, EC 1.2.1.21). Catalysed by lactaldehyde dehydrogenase / glycolaldehyde dehydrogenase: Q7S_24366.
  Glycolate <=> Glyoxylate. Glycolate + NADP+ <=> Glyoxylate + NADPH + H+ (R00465, EC 1.1.1.79). Catalysed by glyoxylate/hydroxypyruvate/2-ketogluconate reductase: Q7S_00065; glyoxylate/hydroxypyruvate reductase: Q7S_08190.
  (S)-Malate <=> Glyoxylate. (S)-Malate + CoA <=> Acetyl-CoA + H2O + Glyoxylate (R00472, EC 2.3.3.9). Catalysed by malate synthase: Q7S_20910.
  Pyruvate <=> Phosphoenolpyruvate. ATP + Pyruvate <=> ADP + Phosphoenolpyruvate (R00200, EC 2.7.1.40). Catalysed by pyruvate kinase: Q7S_10140, Q7S_13900.
  Pyruvate <=> Acetyl-CoA. Pyruvate + CoA + NAD+ <=> Acetyl-CoA + CO2 + NADH + H+ (R00209, EC 1.2.1.104). Catalysed by pyruvate dehydrogenase E1 component: aceE (Q7S_18870); dihydrolipoyl dehydrogenase: Q7S_18855; pyruvate dehydrogenase E2 component (dihydrolipoyllysine-residue acetyltransferase): aceF (Q7S_18865).
  Pyruvate <=> Acetyl-CoA. Acetyl-CoA + Formate <=> CoA + Pyruvate (R00212, EC 2.3.1.54). Catalysed by formate C-acetyltransferase: Q7S_07260.
  Succinate semialdehyde <=> Succinate. Succinate semialdehyde + NAD+ + H2O <=> Succinate + NADH + H+ (R00713, EC 1.2.1.16, 1.2.1.24). Catalysed by succinate-semialdehyde dehydrogenase / glutarate-semialdehyde dehydrogenase: Q7S_15465, Q7S_20340; succinate-semialdehyde dehydrogenase: Q7S_24296.
  Succinate semialdehyde <=> Succinate. Succinate semialdehyde + NADP+ + H2O <=> Succinate + NADPH + H+ (R00714, EC 1.2.1.16, 1.2.1.79). Catalysed by succinate-semialdehyde dehydrogenase / glutarate-semialdehyde dehydrogenase: Q7S_15465, Q7S_20340; succinate-semialdehyde dehydrogenase: Q7S_24296.
  (S)-3-Hydroxybutanoyl-CoA <=> Acetoacetyl-CoA. (S)-3-Hydroxybutanoyl-CoA + NADP+ <=> Acetoacetyl-CoA + NADPH + H+ (R01976, EC 1.1.1.157). Catalysed by 3-hydroxybutyryl-CoA dehydrogenase: Q7S_11940.
  L-Glutamate <=> L-Glutamine. 2 L-Glutamate + NADP+ <=> L-Glutamine + 2-Oxoglutarate + NADPH + H+ (R00114, EC 1.4.1.13). Catalysed by glutamate synthase (NADPH) large chain: gltB; glutamate synthase (NADPH) small chain: gltD.
  2-Oxoglutarate <=> Succinyl-CoA. 2-Oxoglutarate + CoA + NAD+ <=> Succinyl-CoA + CO2 + NADH + H+ (R08549, EC 1.2.1.105). Catalysed by 2-oxoglutarate dehydrogenase E1 component: sucA (Q7S_15885); dihydrolipoyl dehydrogenase: Q7S_18855; 2-oxoglutarate dehydrogenase E2 component (dihydrolipoamide succinyltransferase): Q7S_15880.
  4-Aminobutanoate <=> Succinate semialdehyde. 4-Aminobutanoate + 2-Oxoglutarate <=> Succinate semialdehyde + L-Glutamate (R01648, EC 2.6.1.19). Catalysed by 4-aminobutyrate aminotransferase: Q7S_24201.
  L-Glutamate <=> L-Glutamyl-tRNA(Glu). tRNA(Glu) + L-Glutamate + ATP <=> L-Glutamyl-tRNA(Glu) + Diphosphate + AMP (R05578, EC 6.1.1.17). Catalysed by glutamyl-tRNA synthetase: gltX (Q7S_05370).
  L-Glutamyl-tRNA(Glu) <=> (S)-4-Amino-5-oxopentanoate. L-Glutamyl-tRNA(Glu) + NADPH + H+ <=> (S)-4-Amino-5-oxopentanoate + tRNA(Glu) + NADP+ (R04109, EC 1.2.1.70). Catalysed by glutamyl-tRNA reductase: hemA (Q7S_11520).
  (S)-4-Amino-5-oxopentanoate <=> 5-Aminolevulinate. 5-Aminolevulinate <=> (S)-4-Amino-5-oxopentanoate (R02272, EC 5.4.3.8). Catalysed by glutamate-1-semialdehyde 2,1-aminomutase: Q7S_18390.
  5-Aminolevulinate <=> Porphobilinogen. 2 5-Aminolevulinate <=> Porphobilinogen + 2 H2O (R00036, EC 4.2.1.24). Catalysed by porphobilinogen synthase: Q7S_13625.
  Porphobilinogen <=> Hydroxymethylbilane. 4 Porphobilinogen + H2O <=> Hydroxymethylbilane + 4 Ammonia (R00084, EC 2.5.1.61). Catalysed by hydroxymethylbilane synthase: hemC (Q7S_21595).
  Hydroxymethylbilane <=> Uroporphyrinogen III. Hydroxymethylbilane <=> Uroporphyrinogen III + H2O (R03165, EC 4.2.1.75). Catalysed by uroporphyrinogen-III synthase: hemD (Q7S_21600).
  Uroporphyrinogen III <=> Precorrin 2. 2 S-Adenosyl-L-methionine + Uroporphyrinogen III <=> 2 S-Adenosyl-L-homocysteine + Precorrin 2 (R03194, EC 2.1.1.107). Catalysed by uroporphyrin-III C-methyltransferase / precorrin-2 dehydrogenase / sirohydrochlorin ferrochelatase: cysG (Q7S_01365), Q7S_03105; uroporphyrin-III C-methyltransferase: Q7S_12060; uroporphyrin-III C-methyltransferase: Q7S_21605.
  Precorrin 2 <=> Sirohydrochlorin. Precorrin 2 + NAD+ <=> Sirohydrochlorin + NADH + H+ (R03947, EC 1.3.1.76). Catalysed by uroporphyrin-III C-methyltransferase / precorrin-2 dehydrogenase / sirohydrochlorin ferrochelatase: cysG, Q7S_03105.
  Isocitrate <=> Glyoxylate. Isocitrate <=> Succinate + Glyoxylate (R00479, EC 4.1.3.1). Catalysed by isocitrate/methylisocitrate lyase: Q7S_20905.
  3-Phospho-D-glycerate <=> 3-Phosphonooxypyruvate. 3-Phospho-D-glycerate + NAD+ <=> 3-Phosphonooxypyruvate + NADH + H+ (R01513, EC 1.1.1.95). Catalysed by D-3-phosphoglycerate dehydrogenase / 2-oxoglutarate reductase: Q7S_17655, Q7S_17675.
  Glycerone phosphate <=> Methylglyoxal. Glycerone phosphate <=> Methylglyoxal + Orthophosphate (R01016, EC 4.2.3.3). Catalysed by methylglyoxal synthase: mgsA (Q7S_07525).
  D-Ribose 5-phosphate <=> 5-Phospho-alpha-D-ribose 1-diphosphate. ATP + D-Ribose 5-phosphate <=> AMP + 5-Phospho-alpha-D-ribose 1-diphosphate (R01049, EC 2.7.6.1). Catalysed by ribose-phosphate pyrophosphokinase: Q7S_11535.
